699035.5 (emmamglass/PATHGENN): Pentose and glucuronate interconversions
Organism: Clostridioides difficile M120
8 reactions and 16 genes.
The model file names no subsystems; reactions are grouped by the subsystem or pathway that their identifiers have in BiGG, VMH, KEGG or MetaCyc, so a group may be only a fragment of its pathway.
The model names genes by KEGG entries, such as cdf:CD630_22780. These are probably homologs, not this organism's own genes.

reaction | equation | compartment | EC | gene rule | PMID
rxn04082_c: L-ribulose-5-phosphate 4-epimerase | L-ribulose-5-phosphate <-> D-Xylulose5-phosphate | cytosol | 5.1.3.4 | cdf:CD630_22780 | -
rxn32122_c: Xylulokinase | ATP + D-Lyxulose <-> ADP + H+ + D-Xylulose5-phosphate | cytosol | 2.7.1.17 | cdf:CD630_30650 | -
rxn37675_c: 2,3-cis-polyol(DPN) dehydrogenase (C3-5) | Xylitol + NAD <-> D-Lyxulose + NADH + H+ | cytosol | 1.1.1.9 | cdf:CD630_23240 or cdc:CD196_2134 or cdf:CD630_23230 or cdf:CD630_04900 | -
rxn38835_c: D-xylose aldose-ketose-isomerase | alpha-D-Xylose <-> D-Lyxulose | cytosol | 5.3.1.5 | cdf:CD630_30640 | -
rxn01122_c: D-Altronate Hydro-Lyase (2-Dehydro-3-Deoxy-D-Gluconate-Forming) | D-Altronate -> H2O + 2-keto-3-deoxygluconate | cytosol | 4.2.1.7 | cdf:CD630_30030 or cdf:CD630_30020 or cdf:CD630_28720 or cdf:CD630_28710 | -
rxn38117_c: GALU | UTP + Glucose-1-phosphate <-> UDP-glucose + PPi | cytosol | 2.7.7.9 | cdf:CD630_27150 or cdf:CD630_34880 | -
rxn01306_c: 2-Dehydro-3-Deoxy-D-Pentonate Glycolaldehyde-Lyase (Pyruvate-Forming) | 2-Dehydro-3-deoxy-D-xylonate <-> Pyruvate + Glycolaldehyde | cytosol | 4.1.2.28 | lrs:PX52LOC_00995 or cdf:CD630_30000 | -
rxn00196_c: 2,5-dioxopentanoate:NADP+ 5-oxidoreductase | 2,5-Dioxopentanoate + H2O + NADP <-> NADPH + 2-Oxoglutarate + 2 H+ | cytosol | 1.2.1.26, 1.2.1.3 | cdc:CD196_2070 | -

Genes: cdf:CD630_22780, cdf:CD630_23240, cdc:CD196_2134, cdf:CD630_23230, cdf:CD630_04900, cdf:CD630_30030, cdf:CD630_30020, cdf:CD630_28720, cdf:CD630_28710, cdf:CD630_27150, cdf:CD630_34880, lrs:PX52LOC_00995, cdf:CD630_30000, cdf:CD630_30640, cdf:CD630_30650, cdc:CD196_2070